One subsystem of Lactobacillus agilis strain UMNLA2 (Tjmoutinho/Lactobacillus), a genome-scale metabolic model of Ligilactobacillus agilis: 18 reactions and 15 genes.
The model file names no subsystems; reactions are grouped by the subsystem or pathway that their identifiers have in BiGG, VMH, KEGG or MetaCyc, so a group may be only a fragment of its pathway.

1. gamma-glutamyl-gamma aminobutyric acid dehydrogenase, EC 1.2.1.-
   H2O + NADP + gamma-glutamyl-gamma-butyraldehyde → NADPH + 2 H+ + gamma-Glutamyl-GABA  (cytosol)
   Genes: 1601_._11_._peg_._1360

2. N2-Acetyl-L-ornithine:2-oxoglutarate aminotransferase, EC 2.6.1.11
   2-Oxoglutarate + N-Acetylornithine ⇌ L-Glutamate + 2-Acetamido-5-oxopentanoate  (cytosol)
   Genes: 1601_._11_._peg_._2141

3. ATP:L-glutamate 5-phosphotransferase, EC 2.7.2.11
   ATP + L-Glutamate ⇌ ADP + L-Glutamyl 5-phosphate  (cytosol)
   Genes: 1601_._11_._peg_._1461

4. L-glutamate-5-semialdehyde:NADP+ 5-oxidoreductase (phosphorylating), EC 1.2.1.41
   NADPH + H+ + L-Glutamyl 5-phosphate → NADP + Phosphate + L-Glutamate5-semialdehyde  (cytosol)
   Genes: 1601_._11_._peg_._1460

5. L-glutamate 5-semialdehyde dehydratase (spontaneous)
   L-Glutamate5-semialdehyde → H2O + H+ + 1-Pyrroline-5-carboxylate  (cytosol)

6. L-Proline:NADP+ 5-oxidoreductase, EC 1.5.1.2
   NADP + L-Proline ⇌ NADPH + 2 H+ + 1-Pyrroline-5-carboxylate  (cytosol)
   Genes: 1601_._11_._peg_._1105

7. L-Proline:NAD+ 5-oxidoreductase, EC 1.5.1.2
   NAD + L-Proline ⇌ NADH + 2 H+ + 1-Pyrroline-5-carboxylate  (cytosol)
   Genes: 1601_._11_._peg_._1105

8. Acetyl-CoA:L-glutamate N-acetyltransferase, EC 2.3.1.1
   Acetyl-CoA + L-Glutamate → CoA + H+ + N-Acetyl-L-glutamate  (cytosol)
   Genes: 1601_._11_._peg_._2143

9. N2-Acetyl-L-ornithine:L-glutamate N-acetyltransferase, EC 2.3.1.35
   L-Glutamate + N-Acetylornithine ⇌ Ornithine + N-Acetyl-L-glutamate  (cytosol)
   Genes: 1601_._11_._peg_._2143

10. L-ornithine carboxy-lyase (putrescine-forming), EC 4.1.1.17
   Ornithine + H+ → CO2 + Putrescine  (cytosol)
   Genes: 1601_._11_._peg_._1464 or 1601_._11_._peg_._980

11. L-ornithine ammonia-lyase (cyclizing; L-proline-forming), EC 4.3.1.12
   Ornithine → NH3 + L-Proline  (cytosol)
   Genes: 1601_._11_._peg_._384

12. L-Arginine:4-aminobutanoate amidinotransferase, EC 2.1.4.1
   L-Arginine + GABA ⇌ Ornithine + 4-Guanidinobutanoate  (cytosol)
   Genes: 1601_._11_._peg_._1835 or 1601_._11_._peg_._361

13. Carbamoyl-phosphate:L-ornithine carbamoyltransferase, EC 2.1.3.3
   Ornithine + Carbamoylphosphate → Phosphate + H+ + Citrulline  (cytosol)
   Genes: 1601_._11_._peg_._2140

14. ATP:N-acetyl-L-glutamate 5-phosphotransferase, EC 2.7.2.8
   ATP + N-Acetyl-L-glutamate ⇌ ADP + n-acetylglutamyl-phosphate  (cytosol)
   Genes: 1601_._11_._peg_._2142 or 1601_._11_._peg_._2142

15. N-acetyl-L-glutamate-5-semialdehyde:NADP+ 5-oxidoreductase (phosphrylating), EC 1.2.1.38
   NADPH + H+ + n-acetylglutamyl-phosphate → NADP + Phosphate + 2-Acetamido-5-oxopentanoate  (cytosol)
   Genes: 1601_._11_._peg_._2144

16. carbamoyl-phosphate:N2-acetyl-L-ornithine carbamoyltransferase, EC 2.1.3.9
   Carbamoylphosphate + N-Acetylornithine → Phosphate + H+ + N-Acetyl-L-citrulline  (cytosol)
   Genes: 1601_._11_._peg_._1834

17. 4-aminobutanal:NAD+ 1-oxidoreductase, EC 1.2.1.-, 1.2.1.19, 1.2.1.3
   H2O + NAD + 4-Aminobutanal → NADH + 2 H+ + GABA  (cytosol)
   Genes: 1601_._11_._peg_._1360

18. rxn05126, EC 1.2.1.-
   H2O + NAD + gamma-glutamyl-gamma-butyraldehyde → NADH + 2 H+ + gamma-Glutamyl-GABA  (cytosol)
   Genes: 1601_._11_._peg_._1360

Genes: 1601_._11_._peg_._1461, 1601_._11_._peg_._2143, 1601_._11_._peg_._1464, 1601_._11_._peg_._980, 1601_._11_._peg_._1360, 1601_._11_._peg_._384, 1601_._11_._peg_._2141, 1601_._11_._peg_._2142, 1601_._11_._peg_._1105, 1601_._11_._peg_._1834, 1601_._11_._peg_._1835, 1601_._11_._peg_._361, 1601_._11_._peg_._1460, 1601_._11_._peg_._2144, 1601_._11_._peg_._2140

Subsystem: Arginine and proline metabolism